One subsystem of ecModel_batch (SysBioChalmers/EnzymeConstrained_humanModels), a genome-scale metabolic model of Homo sapiens: 50 reactions and 7 genes.

- ATP [cytosol] + glycochenodeoxycholate [cytosol] + H2O [cytosol] → ADP [cytosol] + glycochenodeoxycholate [extracellular] + H+ [cytosol] + Pi [cytosol]. HMR_1874, encoded by ABCC3 or ABCC4 or SLC51A.
- ATP [cytosol] + bilirubin-bisglucuronoside [cytosol] + H2O [cytosol] → ADP [cytosol] + bilirubin-bisglucuronoside [extracellular] + H+ [cytosol] + Pi [cytosol]. HMR_1896, encoded by ABCC1 or ABCC3.
- ATP [cytosol] + chenodiol [cytosol] + H2O [cytosol] → ADP [cytosol] + chenodiol [extracellular] + H+ [cytosol] + Pi [cytosol]. HMR_1853, encoded by ABCC1.
- chenodiol [extracellular] + glutathionyl-leukotriene C4 [cytosol] + HCO3- [cytosol] → chenodiol [cytosol] + glutathionyl-leukotriene C4 [extracellular] + HCO3- [extracellular]. HMR_1886, encoded by SLCO1B3.
- chenodiol [cytosol] + glutathionyl-leukotriene C4 [extracellular] + HCO3- [extracellular] → chenodiol [extracellular] + glutathionyl-leukotriene C4 [cytosol] + HCO3- [cytosol]. (reversible), encoded by SLCO1B3.
- chenodiol [extracellular] + HCO3- [cytosol] + S-glutathionyl-2-4-dinitrobenzene [cytosol] → chenodiol [cytosol] + HCO3- [extracellular] + S-glutathionyl-2-4-dinitrobenzene [extracellular]. HMR_1887, encoded by SLCO1B3.
- chenodiol [cytosol] + HCO3- [extracellular] + S-glutathionyl-2-4-dinitrobenzene [extracellular] → chenodiol [extracellular] + HCO3- [cytosol] + S-glutathionyl-2-4-dinitrobenzene [cytosol]. (reversible), encoded by SLCO1B3.
- chenodiol [extracellular] + HCO3- [cytosol] + S-glutathionyl-ethacrynic acid [cytosol] → chenodiol [cytosol] + HCO3- [extracellular] + S-glutathionyl-ethacrynic acid [extracellular]. HMR_1888, encoded by SLCO1B3.
- chenodiol [cytosol] + HCO3- [extracellular] + S-glutathionyl-ethacrynic acid [extracellular] → chenodiol [extracellular] + HCO3- [cytosol] + S-glutathionyl-ethacrynic acid [cytosol]. (reversible), encoded by SLCO1B3.
- cholate [extracellular] + GSH [cytosol] + HCO3- [cytosol] → cholate [cytosol] + GSH [extracellular] + HCO3- [extracellular]. HMR_1875, encoded by SLCO1B3.
- cholate [cytosol] + GSH [extracellular] + HCO3- [extracellular] → cholate [extracellular] + GSH [cytosol] + HCO3- [cytosol]. (reversible), encoded by SLCO1B3.
- cholate [extracellular] + glutathionyl-leukotriene C4 [cytosol] + HCO3- [cytosol] → cholate [cytosol] + glutathionyl-leukotriene C4 [extracellular] + HCO3- [extracellular]. HMR_1880, encoded by SLCO1B3.
- cholate [cytosol] + glutathionyl-leukotriene C4 [extracellular] + HCO3- [extracellular] → cholate [extracellular] + glutathionyl-leukotriene C4 [cytosol] + HCO3- [cytosol]. (reversible), encoded by SLCO1B3.
- cholate [extracellular] + HCO3- [cytosol] + S-glutathionyl-2-4-dinitrobenzene [cytosol] → cholate [cytosol] + HCO3- [extracellular] + S-glutathionyl-2-4-dinitrobenzene [extracellular]. HMR_1881, encoded by SLCO1B3.
- cholate [cytosol] + HCO3- [extracellular] + S-glutathionyl-2-4-dinitrobenzene [extracellular] → cholate [extracellular] + HCO3- [cytosol] + S-glutathionyl-2-4-dinitrobenzene [cytosol]. (reversible), encoded by SLCO1B3.
- cholate [extracellular] + HCO3- [cytosol] + S-glutathionyl-ethacrynic acid [cytosol] → cholate [cytosol] + HCO3- [extracellular] + S-glutathionyl-ethacrynic acid [extracellular]. HMR_1882, encoded by SLCO1B3.
- cholate [cytosol] + HCO3- [extracellular] + S-glutathionyl-ethacrynic acid [extracellular] → cholate [extracellular] + HCO3- [cytosol] + S-glutathionyl-ethacrynic acid [cytosol]. (reversible), encoded by SLCO1B3.
- glycocholate [extracellular] + GSH [cytosol] + HCO3- [cytosol] → glycocholate [cytosol] + GSH [extracellular] + HCO3- [extracellular]. HMR_1876, encoded by SLCO1B3.
- ATP [cytosol] + glycocholate [cytosol] + H2O [cytosol] → ADP [cytosol] + glycocholate [extracellular] + H+ [cytosol] + Pi [cytosol]. HMR_1868, encoded by ABCC3 or ABCC4 or SLC51A.
- glutathionyl-leukotriene C4 [cytosol] + glycocholate [extracellular] + HCO3- [cytosol] → glutathionyl-leukotriene C4 [extracellular] + glycocholate [cytosol] + HCO3- [extracellular]. HMR_1883, encoded by SLCO1B3.
- glutathionyl-leukotriene C4 [extracellular] + glycocholate [cytosol] + HCO3- [extracellular] → glutathionyl-leukotriene C4 [cytosol] + glycocholate [extracellular] + HCO3- [cytosol]. (reversible), encoded by SLCO1B3.
- glutathionyl-leukotriene C4 [cytosol] + HCO3- [cytosol] + taurocholate [extracellular] → glutathionyl-leukotriene C4 [extracellular] + HCO3- [extracellular] + taurocholate [cytosol]. HMR_1889, encoded by SLCO1B3.
- glutathionyl-leukotriene C4 [extracellular] + HCO3- [extracellular] + taurocholate [cytosol] → glutathionyl-leukotriene C4 [cytosol] + HCO3- [cytosol] + taurocholate [extracellular]. (reversible), encoded by SLCO1B3.
- glutathionyl-leukotriene C4 [cytosol] + HCO3- [cytosol] + taurochenodeoxycholate [extracellular] → glutathionyl-leukotriene C4 [extracellular] + HCO3- [extracellular] + taurochenodeoxycholate [cytosol]. HMR_1892, encoded by SLCO1B3.
- glutathionyl-leukotriene C4 [extracellular] + HCO3- [extracellular] + taurochenodeoxycholate [cytosol] → glutathionyl-leukotriene C4 [cytosol] + HCO3- [cytosol] + taurochenodeoxycholate [extracellular]. (reversible), encoded by SLCO1B3.
- GSH [cytosol] + HCO3- [cytosol] + taurocholate [extracellular] → GSH [extracellular] + HCO3- [extracellular] + taurocholate [cytosol]. HMR_1877, encoded by SLCO1B3.
- glycocholate [cytosol] + GSH [extracellular] + HCO3- [extracellular] → glycocholate [extracellular] + GSH [cytosol] + HCO3- [cytosol]. (reversible), encoded by SLCO1B3.
- glycocholate [extracellular] + HCO3- [cytosol] + S-glutathionyl-2-4-dinitrobenzene [cytosol] → glycocholate [cytosol] + HCO3- [extracellular] + S-glutathionyl-2-4-dinitrobenzene [extracellular]. HMR_1884, encoded by SLCO1B3.
- glycocholate [cytosol] + HCO3- [extracellular] + S-glutathionyl-2-4-dinitrobenzene [extracellular] → glycocholate [extracellular] + HCO3- [cytosol] + S-glutathionyl-2-4-dinitrobenzene [cytosol]. (reversible), encoded by SLCO1B3.
- glycocholate [extracellular] + HCO3- [cytosol] + S-glutathionyl-ethacrynic acid [cytosol] → glycocholate [cytosol] + HCO3- [extracellular] + S-glutathionyl-ethacrynic acid [extracellular]. HMR_1885, encoded by SLCO1B3.
- glycocholate [cytosol] + HCO3- [extracellular] + S-glutathionyl-ethacrynic acid [extracellular] → glycocholate [extracellular] + HCO3- [cytosol] + S-glutathionyl-ethacrynic acid [cytosol]. (reversible), encoded by SLCO1B3.
- GSH [cytosol] + HCO3- [cytosol] + taurochenodeoxycholate [extracellular] → GSH [extracellular] + HCO3- [extracellular] + taurochenodeoxycholate [cytosol]. HMR_1879, encoded by SLCO1B3.
- GSH [extracellular] + HCO3- [extracellular] + taurocholate [cytosol] → GSH [cytosol] + HCO3- [cytosol] + taurocholate [extracellular]. (reversible), encoded by SLCO1B3.
- HCO3- [cytosol] + S-glutathionyl-2-4-dinitrobenzene [cytosol] + taurocholate [extracellular] → HCO3- [extracellular] + S-glutathionyl-2-4-dinitrobenzene [extracellular] + taurocholate [cytosol]. HMR_1890, encoded by SLCO1B3.
- GSH [extracellular] + HCO3- [extracellular] + taurochenodeoxycholate [cytosol] → GSH [cytosol] + HCO3- [cytosol] + taurochenodeoxycholate [extracellular]. (reversible), encoded by SLCO1B3.
- HCO3- [cytosol] + S-glutathionyl-ethacrynic acid [cytosol] + taurocholate [extracellular] → HCO3- [extracellular] + S-glutathionyl-ethacrynic acid [extracellular] + taurocholate [cytosol]. HMR_1891, encoded by SLCO1B3.
- HCO3- [extracellular] + S-glutathionyl-2-4-dinitrobenzene [extracellular] + taurocholate [cytosol] → HCO3- [cytosol] + S-glutathionyl-2-4-dinitrobenzene [cytosol] + taurocholate [extracellular]. (reversible), encoded by SLCO1B3.
- HCO3- [cytosol] + S-glutathionyl-2-4-dinitrobenzene [cytosol] + taurochenodeoxycholate [extracellular] → HCO3- [extracellular] + S-glutathionyl-2-4-dinitrobenzene [extracellular] + taurochenodeoxycholate [cytosol]. HMR_1893, encoded by SLCO1B3.
- HCO3- [extracellular] + S-glutathionyl-ethacrynic acid [extracellular] + taurocholate [cytosol] → HCO3- [cytosol] + S-glutathionyl-ethacrynic acid [cytosol] + taurocholate [extracellular]. (reversible), encoded by SLCO1B3.
- HCO3- [cytosol] + S-glutathionyl-ethacrynic acid [cytosol] + taurochenodeoxycholate [extracellular] → HCO3- [extracellular] + S-glutathionyl-ethacrynic acid [extracellular] + taurochenodeoxycholate [cytosol]. HMR_1894, encoded by SLCO1B3.
- HCO3- [extracellular] + S-glutathionyl-2-4-dinitrobenzene [extracellular] + taurochenodeoxycholate [cytosol] → HCO3- [cytosol] + S-glutathionyl-2-4-dinitrobenzene [cytosol] + taurochenodeoxycholate [extracellular]. (reversible), encoded by SLCO1B3.
- HCO3- [extracellular] + S-glutathionyl-ethacrynic acid [extracellular] + taurochenodeoxycholate [cytosol] → HCO3- [cytosol] + S-glutathionyl-ethacrynic acid [cytosol] + taurochenodeoxycholate [extracellular]. (reversible), encoded by SLCO1B3.
- ATP [cytosol] + H2O [cytosol] + taurochenodeoxycholate [cytosol] → ADP [cytosol] + H+ [cytosol] + Pi [cytosol] + taurochenodeoxycholate [extracellular]. HMR_1872, encoded by ABCC1 or ABCC3 or ABCC4 or SLC51A.
- ATP [cytosol] + H2O [cytosol] + taurocholate [cytosol] → ADP [cytosol] + H+ [cytosol] + Pi [cytosol] + taurocholate [extracellular]. HMR_1870, encoded by ABCC3 or ABCC4 or SLC51A.
- AMP + choloyl-CoA + PPi → pmet_HMR_1848 in the endoplasmic reticulum. (arm), encoded by SLC27A5 or SLC27A2.
- 0.00017815 prot_Q9Y2P5 [extracellular] + pmet_HMR_1848 [endoplasmic reticulum] → ATP [endoplasmic reticulum] + cholate [endoplasmic reticulum] + CoA [endoplasmic reticulum]. (No1), encoded by SLC27A5.
- ATP + cholate + CoA → pmet_HMR_1848_REV in the endoplasmic reticulum. (reversible) (arm), encoded by SLC27A5 or SLC27A2.
- 0.00017815 prot_Q9Y2P5 [extracellular] + pmet_HMR_1848_REV [endoplasmic reticulum] → AMP [endoplasmic reticulum] + choloyl-CoA [endoplasmic reticulum] + PPi [endoplasmic reticulum]. (reversible) (No1), encoded by SLC27A5.
- 0.0095785 prot_O14975 [extracellular] + pmet_HMR_1848_REV [endoplasmic reticulum] → AMP [endoplasmic reticulum] + choloyl-CoA [endoplasmic reticulum] + PPi [endoplasmic reticulum]. (reversible) (No2), encoded by SLC27A2.
- 0.00023148 prot_O14975 [extracellular] + pmet_HMR_1848 [endoplasmic reticulum] → ATP [endoplasmic reticulum] + cholate [endoplasmic reticulum] + CoA [endoplasmic reticulum]. (No2), encoded by SLC27A2.

Subsystem: Bile acid recycling